One subsystem of B_xylanisolvens (behzadk/ParaGEM), a genome-scale metabolic model of an organism or community that the file does not name: 6 reactions and 7 genes.
The model file names no subsystems; reactions are grouped by the subsystem or pathway that their identifiers have in BiGG, VMH, KEGG or MetaCyc, so a group may be only a fragment of its pathway.

reaction | equation | compartment | EC | gene rule | PMID
Quinon:iron(III) oxidoreductase | 2 Fe3+ [extracellular space] + Ubiquinol [cytosol] => 2 Fe2+ [extracellular space] + 2 H+ [extracellular space] + Ubiquinone [cytosol] | several | - | - | -
NADH dehydrogenase | 3 H+ [cytosol] + Nicotinamide adenine dinucleotide - reduced [cytosol] + Ubiquinone [cytosol] => Nicotinamide adenine dinucleotide [cytosol] + 2 H+ [extracellular space] + Ubiquinol [cytosol] | several | - | EIY87420_1 | -
Rubredoxin oxidoreductase | Nicotinamide adenine dinucleotide - reduced + 2 Rubredoxin oxidized => H+ + Nicotinamide adenine dinucleotide + 2 Rubredoxin reduced | cytosol | - | (EIY84124_1 and EIY84170_1) or (EIY84170_1 and EIY87519_1) | -
Succinate dehydrogenase cytochrome b | Flavin adenine dinucleotide reduced + Ubiquinone => Flavin adenine dinucleotide oxidized + Ubiquinol | cytosol | - | EIY85145_1 | -
Ferredoxin NADH linked hydrogenase | 3 H+ + Nicotinamide adenine dinucleotide - reduced + Ferredoxin (reduced form 4:2) => 2 H2 + Nicotinamide adenine dinucleotide + Ferredoxin (oxidized form 4:2) | cytosol | - | EIY87418_1 and EIY87419_1 and EIY87420_1 | -
Ferredoxin NADPH linked hydrogenase | 2 H2 + Nicotinamide adenine dinucleotide phosphate + Ferredoxin (oxidized form 4:2) <=> 3 H+ + Nicotinamide adenine dinucleotide phosphate - reduced + Ferredoxin (reduced form 4:2) | cytosol | - | EIY87418_1 and EIY87419_1 and EIY87420_1 | -

Genes: EIY87418_1, EIY87419_1, EIY87420_1, EIY84124_1, EIY84170_1, EIY87519_1, EIY85145_1

Subsystem: Energy Metabolism